L-tryptophan biosynthesis in an organism or community that the file does not name
Subsystem of PC (cumbof/muODE), a genome-scale metabolic model of an organism or community that the file does not name. It holds 7 reactions and 6 genes.

- NH3 + Chorismate → Pyruvate + H+ + H2O + Anthranilate in the cytosol. chorismate pyruvate-lyase (amino-accepting; anthranilate-forming) (EC 4.1.3.27), encoded by CP102288_1_373.
- PRPP + Anthranilate → H+ + PPi + N-5-phosphoribosyl-anthranilate in the cytosol. N-(5-Phospho-D-ribosyl)anthranilate:pyrophosphate phosphoribosyl-transferase (EC 2.4.2.18), encoded by CP102288_1_368.
- N-5-phosphoribosyl-anthranilate ⇌ 1-(2-carboxyphenylamino)-1-deoxyribulose 5-phosphate in the cytosol. N-(5-Phospho-beta-D-ribosyl)anthranilate ketol-isomerase (EC 5.3.1.24), encoded by CP102288_1_370.
- H+ + 1-(2-carboxyphenylamino)-1-deoxyribulose 5-phosphate → CO2 + H2O + Indoleglycerol phosphate in the cytosol. 1-(2-Carboxyphenylamino)-1-deoxy-D-ribulose-5-phosphate carboxy-lyase(cyclizing) (EC 4.1.1.48), encoded by CP102288_1_369.
- Indoleglycerol phosphate ⇌ indol + Glyceraldehyde3-phosphate in the cytosol. (1S,2R)-1-C-(indol-3-yl)glycerol 3-phosphate D-glyceraldehyde-3-phosphate-lyase (EC 4.2.1.20), encoded by CP102288_1_1515 and CP102288_1_371.
- L-Serine + indol → H2O + L-Tryptophan in the cytosol. L-serine hydro-lyase (adding indole; L-tryptophan-forming) (EC 4.2.1.20), encoded by CP102288_1_1515 and CP102288_1_371.
- L-Glutamine + Chorismate → Pyruvate + H+ + L-Glutamate + Anthranilate in the cytosol. Chorismate pyruvate-lyase (amino-accepting) (EC 4.1.3.27), encoded by CP102288_1_373.

Genes: CP102288_1_1515, CP102288_1_371, CP102288_1_373, CP102288_1_368, CP102288_1_369, CP102288_1_370